One subsystem of BiGGr 511693_15, a genome-scale metabolic model of Escherichia coli BL21 (genome 511693.15): 12 reactions and 20 genes.
The model file names no subsystems; reactions are grouped by the subsystem or pathway that their identifiers have in BiGG, VMH, KEGG or MetaCyc, so a group may be only a fragment of its pathway.

1. Sulfate adenyltransferase, EC 2.7.7.4
   ATP(4-) + GTP(4-) + H2O + sulfate → 5'-adenylyl sulfate(2-) + GDP(3-) + phosphate + diphosphate(3-)  (cytosol)
   Genes: HBIDNICO_02590 and HBIDNICO_02589

2. adenylyl-sulfate kinase, EC 2.7.1.25
   5'-adenylyl sulfate(2-) + ATP(4-) → ADP(3-) + hydron + 3'-phosphonato-5'-adenylyl sulfate(4-)  (cytosol)
   Genes: HBIDNICO_02588

3. sulfite reductase (NADPH2), EC 1.8.1.2
   5 hydron + 3 NADPH(4-) + sulfite → 3 H2O + hydrogen sulfide + 3 NADP(3-)  (cytosol)
   Genes: HBIDNICO_02597 and HBIDNICO_02596

4. cysteine synthase, EC 2.5.1.47, 2.5.1.65
   O-acetyl-L-serine + hydrogen sulfide → acetate + L-cysteine zwitterion + hydron  (cytosol)
   Genes: HBIDNICO_02293 or HBIDNICO_02286

5. Cysteine Desulfhydrase, EC 4.4.1.1, 4.4.1.28, 4.4.1.8
   L-cysteine zwitterion + H2O → hydrogen sulfide + ammonium + pyruvate  (cytosol)
   Genes: HBIDNICO_02865 or HBIDNICO_03586

6. cysteine transaminase irreversible, EC 2.6.1.1, 2.6.1.3
   2-oxoglutarate(2-) + L-cysteine zwitterion → L-glutamate(1-) + 3-mercaptopyruvate  (cytosol)
   Genes: HBIDNICO_00920

7. 3-mercaptopyruvate sulfurtransferase, EC 2.8.1.2
   hydrogen cyanide + 3-mercaptopyruvate → hydron + pyruvate + thiocyanate  (cytosol)
   Genes: HBIDNICO_02387

8. L-cysteine sulfinic acid desulfurase, EC 4.1.1.12, 4.4.1.1
   3-sulfinato-L-alaninate(2-) + 2 hydron → L-alanine + sulfur dioxide  (cytosol)
   Genes: HBIDNICO_02650 or HBIDNICO_01628

9. serine O-acetyltransferase, EC 2.3.1.30
   acetyl-CoA(4-) + L-serine ⇌ O-acetyl-L-serine + coenzyme A(4-)  (cytosol)
   Genes: HBIDNICO_03468

10. 3',5'-bisphosphate nucleotidase, EC 3.1.3.7, 3.1.3.97
   H2O + adenosine 3',5'-bismonophosphate(4-) → adenosine 5'-monophosphate(2-) + phosphate  (cytosol)
   Genes: HBIDNICO_04127

11. alanyl aminopeptidase (cys-gly), EC 3.4.11.1, 3.4.11.2, 3.4.11.23
   L-cysteinylglycine zwitterion + H2O → L-cysteine zwitterion + glycine  (cytosol)
   Genes: HBIDNICO_00924 or HBIDNICO_04165 or HBIDNICO_02391 or HBIDNICO_00238

12. D-cysteine desulfhydrase, EC 4.4.1.15
   D-cysteine zwitterion + H2O → hydrogen sulfide + ammonium + pyruvate  (cytosol)
   Genes: GAP

Genes: HBIDNICO_02865, HBIDNICO_03586, HBIDNICO_02590, HBIDNICO_02589, HBIDNICO_03468, HBIDNICO_02293, HBIDNICO_02286, HBIDNICO_04127, HBIDNICO_02597, HBIDNICO_02596, HBIDNICO_02588, HBIDNICO_02387, HBIDNICO_00924, HBIDNICO_04165, HBIDNICO_02391, HBIDNICO_00238, HBIDNICO_02650, HBIDNICO_01628, HBIDNICO_00920, GAP

Subsystem: Cysteine Metabolism